Cardiolipin Biosynthesis CL(i-14:0/15:0/17:0/i-20:0) (SMP0233008)

Organism: Homo sapiens
Category: Metabolite Pathway / Metabolic

Reactions among these elements:
1. Dihydroxyacetone phosphate + NADH => Glycerol 3-phosphate + NAD; enzyme: Glycerol-3-phosphate dehydrogenase [NAD(+)], cytoplasmic (GPD1)
2. Isotetradecanoyl-CoA + Glycerol 3-phosphate => Coenzyme A + LysoPA(i-14:0/0:0); enzyme: Glycerol-3-phosphate acyltransferase (GPAM)

Proteins:
Glycerol-3-phosphate dehydrogenase [NAD(+)], cytoplasmic (GPD1, P21695); 1-Acyl-sn-glycerol-3-phosphate acyltransferase epsilon (AGPAT5, Q9NUQ2); Phosphatidate cytidylyltransferase 2 (CDS2, O95674); CDP-diacylglycerol--glycerol-3-phosphate 3-phosphatidyltransferase, mitochondrial (PGS1, Q32NB8); Phosphatidylglycerophosphatase and protein-tyrosine phosphatase 1 (PTPMT1, Q8WUK0); Cardiolipin synthase (CRLS1, Q9UJA2); Glycerol-3-phosphate acyltransferase

Genes in the diagram:
GPAM

Metabolites:
Coenzyme A; Cytidine monophosphate; Cytidine triphosphate; Dihydroxyacetone phosphate; Glycerol 3-phosphate; Hydrogen Ion; Isotetradecanoyl-CoA; LysoPA(i-14:0/0:0); NAD; NADH; Pentadecanoyl-CoA; PG(16:0/16:0); Phosphate; Pyrophosphate; Water

Summary:
Cardiolipin (CL) is an important component of the inner mitochondrial membrane where it constitutes about 20% of the total lipid composition. It is essential for the optimal function of numerous enzymes that are involved in mitochondrial energy metabolism (Wikipedia). Cardiolipin biosynthesis occurs mainly in the mitochondria, but there also exists an alternative synthesis route for CDP-diacylglycerol that takes place in the endoplasmic reticulum. This second route may supplement this pathway. All membrane-localized enzymes are coloured dark green in the image. First, dihydroxyacetone phosphate (or glycerone phosphate) from glycolysis is used by the cytosolic enzyme glycerol-3-phosphate dehydrogenase [NAD(+)] to synthesize sn-glycerol 3-phosphate. Second, the mitochondrial outer membrane enzyme glycerol-3-phosphate acyltransferase esterifies an acyl-group to the sn-1 position of sn-glycerol 3-phosphate to form 1-acyl-sn-glycerol 3-phosphate (lysophosphatidic acid or LPA). Third, the enzyme 1-acyl-sn-glycerol-3-phosphate acyltransferase converts LPA into phosphatidic acid (PA or 1,2-diacyl-sn-glycerol 3-phosphate) by esterifying an acyl-group to the sn-2 position of the glycerol backbone. PA is then transferred to the inner mitochondrial membrane to continue cardiolipin synthesis. Fourth, magnesium-dependent phosphatidate cytidylyltransferase catalyzes the conversion of PA into CDP-diacylglycerol. Fifth, CDP-diacylglycerol--glycerol-3-phosphate 3-phosphatidyltransferase synthesizes phosphatidylglycerophosphate (PGP). Sixth, phosphatidylglycerophosphatase and protein-tyrosine phosphatase dephosphorylates PGP to form phosphatidylglycerol (PG). Last, cardiolipin synthase catalyzes the synthesis of cardiolipin by transferring a phosphatidyl group from a second CDP-diacylglycerol to PG. It requires a divalent metal cation cofactor.

References:
PMID 16678169, PMID 21173190, PMID 22409430, PMID 18238778, PMID 16460752, PMID 24549054, PMID 7772607, PMID 14702039, PMID 17974005